gapfilled_cpd00149_c0 (C-CoMP-STC/GEM-mit1002): Ubiquinone and other terpenoid-quinone biosynthesis
Organism: an organism or community that the file does not name
11 reactions and 12 genes.
The model file names no subsystems; reactions are grouped by the subsystem or pathway that their identifiers have in BiGG, VMH, KEGG or MetaCyc, so a group may be only a fragment of its pathway.

- 2-Oxoglutarate + L-Tyrosine <-> L-Glutamate + p-hydroxyphenylpyruvate in the cytosol. L-Tyrosine:2-oxoglutarate aminotransferase (EC 2.6.1.1, 2.6.1.5, 2.6.1.57), encoded by 2548 or 2073 or 2183.
- O2 + p-hydroxyphenylpyruvate -> CO2 + Homogentisate in the cytosol. 4-Hydroxyphenylpyruvate:oxygen oxidoreductase (hydroxylating,decarboxylating) (EC 1.13.11.27), encoded by 1490.
- Chorismate -> Pyruvate + 4-Hydroxybenzoate in the cytosol. chorismate pyruvate-lyase (4-hydroxybenzoate-forming) (EC 4.1.3.40), encoded by 64.
- 4-Hydroxybenzoate + Solanesyl diphosphate -> PPi + H+ + Nonaprenyl-4-hydroxybenzoate in the cytosol. solanesyl-diphosphate:4-hydroxybenzoate nonaprenyltransferase (EC 2.5.1.39), encoded by 65.
- 4-Hydroxybenzoate + Farnesylfarnesylgeraniol -> PPi + H+ + 3-Octaprenyl-4-hydroxybenzoate in the cytosol. all-trans-octaprenyl-diphosphate:4-hydroxybenzoate 3-octaprenyltransferase (EC 2.5.1.-, 2.5.1.39), encoded by 65.
- H+ + 3-Octaprenyl-4-hydroxybenzoate -> CO2 + 2-Octaprenylphenol in the cytosol. 3-octaprenyl-4-hydroxybenzoate carboxy-lyase (EC 4.1.1.-), encoded by 3497.
- NADPH + O2 + H+ + 2-Octaprenylphenol -> H2O + NADP + 2-Octaprenyl-6-hydroxyphenol in the cytosol. rxn03394 (EC 1.14.13.-), encoded by 2881.
- S-Adenosyl-L-methionine + 2-Octaprenyl-6-hydroxyphenol <-> S-Adenosyl-homocysteine + H+ + 2-Octaprenyl-6-methoxyphenol in the cytosol. S-adenosyl-L-methionine:3-(all-trans-octaprenyl)benzene-1,2-diol 2-O-methyltransferase (EC 2.1.1.222), encoded by 3656 or 2109 or 3656 or 2109.
- S-Adenosyl-L-methionine + 2-Octaprenyl-3-methyl-5-hydroxy-6-methoxy-1,4-benzoquinone <-> S-Adenosyl-homocysteine + H+ + Ubiquinone-8 in the cytosol. 3-demethylubiquinone-9 3-o-methyltransferase (EC 2.1.1.64), encoded by 3656 or 2109 or 3656 or 2109.
- NADPH + O2 + 2-Octaprenyl-6-methoxyphenol -> H2O + NADP + H+ + 2-Octaprenyl-6-methoxy-1,4-benzoquinone in the cytosol. rxn03396 (EC 1.14.13.-), encoded by 2882.
- NADPH + O2 + H+ + 2-Octaprenyl-3-methyl-6-methoxy-1,4-benzoquinone -> H2O + NADP + 2-Octaprenyl-3-methyl-5-hydroxy-6-methoxy-1,4-benzoquinone in the cytosol. 2-Octaprenyl-3-methyl-6-methoxy-1,4-benzoquinone ,NADPH2:oxygen oxidoreductase (EC 1.14.13.-), encoded by 1428.

Genes: 3656, 2109, 65, 2548, 2073, 2183, 64, 1428, 1490, 3497, 2881, 2882